One subsystem of SRR9220747.asm1 (Gibbons-Lab/2021_microbiome_course_data), a genome-scale metabolic model of an organism or community that the file does not name: 5 reactions and 11 genes.
The model file names no subsystems; reactions are grouped by the subsystem or pathway that their identifiers have in BiGG, VMH, KEGG or MetaCyc, so a group may be only a fragment of its pathway.

1. Alanine racemase, EC 5.1.1.1
   L-Alanine ⇌ D-Alanine  (cytosol)
   Genes: k141_16_41 or k141_33_21

2. L-alanine transaminase, EC 2.6.1.2
   2-Oxoglutarate + L-Alanine ⇌ L-Glutamate + Pyruvate  (cytosol)
   Genes: k141_18_32 or k141_33_416

3. Aspartate transaminase, EC 2.6.1.1
   2-Oxoglutarate + L-Aspartate ⇌ L-Glutamate + Oxaloacetate  (cytosol)
   Genes: k141_10_9 or k141_18_32 or k141_23_256 or k141_23_305 or k141_33_36 or k141_33_416

4. L-asparaginase, EC 3.5.1.1, 3.5.1.38, 3.5.5.4
   L-Asparagine + H2O → L-Aspartate + Ammonium  (cytosol)
   Genes: k141_10_57 or k141_23_77 or k141_33_326

5. Asparagine synthase (glutamine-hydrolysing), EC 6.3.5.4
   L-Aspartate + ATP + L-Glutamine + H2O → AMP + L-Asparagine + L-Glutamate + H+ + Diphosphate  (cytosol)
   Genes: k141_33_326

Genes: k141_16_41, k141_33_21, k141_18_32, k141_33_416, k141_10_57, k141_23_77, k141_33_326, k141_10_9, k141_23_256, k141_23_305, k141_33_36

Subsystem: Alanine and Aspartate Metabolism